One subsystem of AGORA2 Staphylococcus aureus M1007, a genome-scale metabolic model of Staphylococcus aureus M1007, version 2.01: 5 reactions and 5 genes.

1. acetolactate decarboxylase, EC 4.1.1.5
   (S)-2-Acetolactate + proton => (R)-Acetoin + Carbon dioxide  (cytosol)
   Genes: U51_RS03535 or U51_RS05685
   MetaNetX MNXR79588

2. acetoin dehydrogenase complex, EC 2.3.1.190
   (R)-Acetoin + Coenzyme A + Nicotinamide adenine dinucleotide <=> Acetaldehyde + Acetyl-CoA + proton + Nicotinamide adenine dinucleotide - reduced  (cytosol)
   MetaNetX MNXR9077

3. R R butanediol dehydrogenase, EC 1.1.1.4
   R R 2 3 Butanediol + Nicotinamide adenine dinucleotide <=> (R)-Acetoin + proton + Nicotinamide adenine dinucleotide - reduced  (cytosol)
   Genes: U51_RS06865
   MetaNetX MNXR79587

4. acyl-CoA dehydrogenase (butanoyl-CoA), EC 1.3.8.1
   crotonoyl-CoA(4-) + proton + Nicotinamide adenine dinucleotide - reduced <=> Butanoyl-CoA + Nicotinamide adenine dinucleotide  (cytosol)
   Genes: U51_RS07120 or U51_RS03955
   MetaNetX MNXR410

5. acyl-CoA dehydrogenase (hexanoyl-CoA), EC 1.3.8.1
   proton + trans-Hex-2-enoyl-CoA + Nicotinamide adenine dinucleotide - reduced <=> Hexanoyl-CoA (n-C6:0CoA) + Nicotinamide adenine dinucleotide  (cytosol)
   Genes: U51_RS03955 or U51_RS07120
   MetaNetX MNXR413

Subsystem: Butanoate metabolism